Phosphatidylcholine Biosynthesis PC(22:4(7Z,10Z,13Z,16Z)/18:1(11Z)) (SMP0150388, PW152057)

Organism: Bos taurus
Category: Metabolite Pathway / Metabolic
Propagated by homology from SMP0014888

Summary
Phosphatidylcholines (PC) are a class of phospholipids that incorporate a phosphocholine headgroup into a diacylglycerol backbone. They are the most abundant phospholipid in eukaryotic cell membranes and has both structural and signalling roles. In eukaryotes, there exist two phosphatidylcholine biosynthesis pathways: the Kennedy pathway and the methylation pathway. The Kennedy pathway begins with the direct phosphorylation of free choline into phosphocholine followed by conversion into CDP-choline and subsequently phosphatidylcholine. It is the major synthesis route in animals. The methylation pathway involves the 3 successive methylations of phosphatidylethanolamine to form phosphatidylcholine. The first reaction of the Kennedy pathway involves the cytosol-localized enzyme choline/ethanolamine kinase catalyzing the conversion of choline into phosphocholine. Second, choline-phosphate cytidylyltransferase, localized to the endoplasmic reticulum membrane, catalyzes the conversion of phosphocholine to CDP-choline. Last, choline/ethanolaminephosphotransferase catalyzes phosphatidylcholine biosynthesis from CDP-choline. It requires either magnesium or manganese ions as cofactors. A parallel Kennedy pathway forms phosphatidylethanolamine from ethanolamine - the only difference being a different enzyme, ethanolamine-phosphate cytidylyltransferase, catalyzing the second step. Phosphatidylethanolamine is also synthesized from phosphatidylserine in the mitochondrial membrane by phosphatidylserine decarboxylase. Phosphatidylethanolamine funnels into the methylation pathway in which phosphatidylethanolamine N-methyltransferase (PEMT) then catalyzes three sequential N-methylation steps to convert phosphatidylethanolamine to phosphatidylcholine. PEMT uses S-adenosyl-L-methionine as a methyl donor.

Proteins
Ethanolamine-phosphate cytidylyltransferase (PCYT2, Q5EA75); Phosphatidylethanolamine N-methyltransferase (PEMT, Q7YRH6); Choline-phosphate cytidylyltransferase; Choline/ethanolamine kinase; Choline/EthanolaminePhosphoTransferase

Genes in the diagram
CHKA, CHPT1

Metabolites
Adenosine diphosphate; Adenosine triphosphate; Carbon dioxide; CDP-Choline; CDP-ethanolamine; Choline; Cytidine monophosphate; Cytidine triphosphate; DG(22:4(7Z,10Z,13Z,16Z)/18:1(11Z)/0:0); Ethanolamine; Hydrogen Ion; O-Phosphoethanolamine; PC(22:4(7Z,10Z,13Z,16Z)/18:1(11Z)); PE(22:4(7Z,10Z,13Z,16Z)/18:1(11Z)); PE-NMe(22:4(7Z,10Z,13Z,16Z)/18:1(11Z)); PE-NMe2(22:4(7Z,10Z,13Z,16Z)/18:1(11Z)); Phosphorylcholine; PS(22:4(7Z,10Z,13Z,16Z)/18:1(11Z)); Pyrophosphate; S-Adenosylhomocysteine; S-Adenosylmethionine

Reactions among these elements
1. Ethanolamine + Adenosine triphosphate => O-Phosphoethanolamine + Adenosine diphosphate + Hydrogen Ion; catalyst: Choline/ethanolamine kinase
2. Cytidine triphosphate + O-Phosphoethanolamine => Pyrophosphate + CDP-ethanolamine; catalyst: Ethanolamine-phosphate cytidylyltransferase (PCYT2)
3. CDP-ethanolamine + DG(22:4(7Z,10Z,13Z,16Z)/18:1(11Z)/0:0) => Cytidine monophosphate + PE(22:4(7Z,10Z,13Z,16Z)/18:1(11Z)); catalyst: Choline/ethanolaminephosphotransferase
4. S-Adenosylmethionine + PE(22:4(7Z,10Z,13Z,16Z)/18:1(11Z)) => S-Adenosylhomocysteine + PE-NMe(22:4(7Z,10Z,13Z,16Z)/18:1(11Z)); catalyst: Phosphatidylethanolamine N-methyltransferase
5. PE-NMe(22:4(7Z,10Z,13Z,16Z)/18:1(11Z)) + S-Adenosylmethionine => PE-NMe2(22:4(7Z,10Z,13Z,16Z)/18:1(11Z)) + S-Adenosylhomocysteine; catalyst: Phosphatidylethanolamine N-methyltransferase
6. S-Adenosylmethionine + PE-NMe2(22:4(7Z,10Z,13Z,16Z)/18:1(11Z)) => S-Adenosylhomocysteine + PC(22:4(7Z,10Z,13Z,16Z)/18:1(11Z)); catalyst: Phosphatidylethanolamine N-methyltransferase
7. Choline + Adenosine triphosphate => Phosphorylcholine + Adenosine diphosphate; catalyst: Choline/ethanolamine kinase
8. Phosphorylcholine + Cytidine triphosphate + Hydrogen Ion => CDP-Choline + Pyrophosphate; catalyst: Choline-phosphate cytidylyltransferase (PCYT2)
9. CDP-Choline + DG(22:4(7Z,10Z,13Z,16Z)/18:1(11Z)/0:0) => Cytidine monophosphate + Hydrogen Ion + PC(22:4(7Z,10Z,13Z,16Z)/18:1(11Z)); catalyst: Choline/ethanolaminephosphotransferase
10. Phosphorylcholine => CDP-Choline; catalyst: Choline-phosphate cytidylyltransferase A (PCYT2)
11. PS(22:4(7Z,10Z,13Z,16Z)/18:1(11Z)) => PE(22:4(7Z,10Z,13Z,16Z)/18:1(11Z)) + Carbon dioxide; catalyst: Phosphatidylserine decarboxylase

References
PMID 16305752, PMID 19393038, PMID 6859873